Pathway: Metabolic pathways - Oceaniferula spumae (part 4 of 6)
KEGG pathway osu01100
Organism: Oceaniferula spumae (Prokaryotes > Bacteria > Verrucomicrobiota > Oceaniferula)
Projected from a reference pathway through KEGG orthologs, so not all of it need apply to this organism.

Methionine degradation (module M00035, partly present):
(3) S-Adenosyl-L-homocysteine <=> L-Homocysteine. S-Adenosyl-L-homocysteine + H2O <=> Adenosine + L-Homocysteine (R00192, EC 3.13.2.1). Catalysed by adenosylhomocysteinase: ahcY (NT6N_40160).
(4) L-Serine + L-Homocysteine <=> L-Cystathionine. Reaction R01290. No gene is listed for this step.

Adenine ribonucleotide biosynthesis, IMP => ADP,ATP (module M00049, partly present):
(1) IMP <=> N6-(1,2-Dicarboxyethyl)-AMP. GTP + IMP + L-Aspartate <=> GDP + Orthophosphate + N6-(1,2-Dicarboxyethyl)-AMP (R01135, EC 6.3.4.4). Catalysed by adenylosuccinate synthase: purA (NT6N_37420).
(2) N6-(1,2-Dicarboxyethyl)-AMP <=> AMP. N6-(1,2-Dicarboxyethyl)-AMP <=> Fumarate + AMP (R01083, EC 4.3.2.2). Catalysed by adenylosuccinate lyase: NT6N_39360.
(3) AMP => ADP. Reaction R00127 or R00333. No gene is listed for this step.
(4) ADP <=> ATP. ATP + NDP <=> ADP + Nucleoside triphosphate (R00331, EC 2.7.4.6). Catalysed by nucleoside-diphosphate kinase: NT6N_01330.

Polyamine biosynthesis, arginine => agmatine => putrescine => spermidine (module M00133, partly present):
(1) L-Arginine <=> Agmatine. L-Arginine <=> Agmatine + CO2 (R00566, EC 4.1.1.19). Catalysed by arginine decarboxylase: speA (NT6N_14880).
(2) Agmatine <=> Putrescine. Reaction R01157. No gene is listed for this step.
(3) New starting compound: S-Adenosyl-L-methionine <=> S-Adenosylmethioninamine. S-Adenosyl-L-methionine + H+ <=> S-Adenosylmethioninamine + CO2 (R00178, EC 4.1.1.50). Catalysed by S-adenosylmethionine decarboxylase: NT6N_32170.
(4) S-Adenosylmethioninamine + Putrescine <=> Spermidine. S-Adenosylmethioninamine + Putrescine <=> 5'-Methylthioadenosine + Spermidine (R01920, EC 2.5.1.16). Catalysed by spermidine synthase: speE1 (NT6N_32220).

CMP-KDO biosynthesis, ribulose-5P => CMP-KDO (module M00063, partly present):
(1) D-Ribulose 5-phosphate <=> D-Arabinose 5-phosphate. D-Arabinose 5-phosphate <=> D-Ribulose 5-phosphate (R01530, EC 5.3.1.13). Catalysed by arabinose-5-phosphate isomerase: NT6N_06400.
(2) D-Arabinose 5-phosphate <=> 3-Deoxy-D-manno-octulosonate 8-phosphate. 3-Deoxy-D-manno-octulosonate 8-phosphate + Orthophosphate <=> Phosphoenolpyruvate + D-Arabinose 5-phosphate + H2O (R03254, EC 2.5.1.55). Catalysed by 2-dehydro-3-deoxyphosphooctonate aldolase (KDO 8-P synthase): kdsA_1 (NT6N_14070), kdsA_2 (NT6N_26710).
(3) 3-Deoxy-D-manno-octulosonate 8-phosphate <=> 3-Deoxy-D-manno-octulosonate. Reaction R03350. No gene is listed for this step.
(4) 3-Deoxy-D-manno-octulosonate <=> CMP-3-deoxy-D-manno-octulosonate. CTP + 3-Deoxy-D-manno-octulosonate <=> Diphosphate + CMP-3-deoxy-D-manno-octulosonate (R03351, EC 2.7.7.38). Catalysed by 3-deoxy-manno-octulosonate cytidylyltransferase (CMP-KDO synthetase): kdsB_1 (NT6N_26730), kdsB_2 (NT6N_40590).

Biotin biosynthesis, pimeloyl-ACP/CoA => biotin (module M00123, partly present):
(1) Pimeloyl-[acyl-carrier protein] <=> 8-Amino-7-oxononanoate. Reaction R10124. No gene is listed for this step.
(2) New starting compound: Pimeloyl-CoA <=> 8-Amino-7-oxononanoate. Reaction R03210. No gene is listed for this step.
(3) 8-Amino-7-oxononanoate <=> 7,8-Diaminononanoate. S-Adenosyl-L-methionine + 8-Amino-7-oxononanoate <=> S-Adenosyl-4-methylthio-2-oxobutanoate + 7,8-Diaminononanoate (R03231, EC 2.6.1.62). Catalysed by adenosylmethionine---8-amino-7-oxononanoate aminotransferase: bioA (NT6N_32760).
(4) 7,8-Diaminononanoate <=> Dethiobiotin. ATP + 7,8-Diaminononanoate + CO2 <=> ADP + Orthophosphate + Dethiobiotin (R03182, EC 6.3.3.3). Catalysed by dethiobiotin synthetase: bioD (NT6N_30780).
(5) Dethiobiotin <=> Biotin. Dethiobiotin + Sulfur donor + 2 S-Adenosyl-L-methionine + 2 e- + 2 H+ <=> Biotin + 2 L-Methionine + 2 5'-Deoxyadenosine (R01078, EC 2.8.1.6). Catalysed by biotin synthase: bioB (NT6N_31140).

Isoleucine biosynthesis, pyruvate => 2-oxobutanoate (module M00535, partly present):
(1) Pyruvate <=> (R)-2-Methylmalate. Reaction R07399. No gene is listed for this step.
(2) (R)-2-Methylmalate <=> 2-Methylmaleate. (R)-2-Methylmalate <=> 2-Methylmaleate + H2O (R03896, EC 4.2.1.35). Catalysed by 3-isopropylmalate/(R)-2-methylmalate dehydratase large subunit: leuC; 3-isopropylmalate/(R)-2-methylmalate dehydratase small subunit: leuD.
(3) 2-Methylmaleate <=> D-erythro-3-Methylmalate. 2-Methylmaleate + H2O <=> D-erythro-3-Methylmalate (R03898, EC 4.2.1.35). Catalysed by 3-isopropylmalate/(R)-2-methylmalate dehydratase large subunit: leuC; 3-isopropylmalate/(R)-2-methylmalate dehydratase small subunit: leuD.
(4) D-erythro-3-Methylmalate <=> 2-Oxobutanoate. 2-Oxobutanoate + CO2 + NADH + H+ <=> D-erythro-3-Methylmalate + NAD+ (R00994, EC 1.1.1.85). Catalysed by 3-isopropylmalate dehydrogenase: leuB.

Glycogen biosynthesis, glucose-1P => glycogen/starch (module M00854, partly present):
(1) D-Glucose 1-phosphate <=> UDP-glucose. Reaction R00289 (NT6N_00450), as in step 3 of module M00549.
(2) UDP-glucose <=> Amylose. Reaction R00292. No gene is listed for this step.
(3) From the substrate of step 1: D-Glucose 1-phosphate <=> ADP-glucose. Reaction R00948. No gene is listed for this step.
(4) ADP-glucose <=> Amylose. ADP-glucose + Amylose <=> ADP + Amylose (R02421, EC 2.4.1.21). Catalysed by starch synthase: glgA (NT6N_28740).
(5) Amylose <=> Starch (R02110, EC 2.4.1.18). Catalysed by 1,4-alpha-glucan branching enzyme: NT6N_01350.

Hydroxyproline degradation, trans-4-hydroxy-L-proline => 2-oxoglutarate (module M00948, partly present):
(1) Hydroxyproline <=> cis-4-Hydroxy-D-proline (R03296, EC 5.1.1.8). Catalysed by 4-hydroxyproline epimerase: NT6N_14630.
(2) cis-4-Hydroxy-D-proline <=> 1-Pyrroline-4-hydroxy-2-carboxylate. Reaction R11428. No gene is listed for this step.
(3) 1-Pyrroline-4-hydroxy-2-carboxylate <=> 2,5-Dioxopentanoate. 1-Pyrroline-4-hydroxy-2-carboxylate + H2O <=> 2,5-Dioxopentanoate + Ammonia (R02280, EC 3.5.4.22). Catalysed by 1-pyrroline-4-hydroxy-2-carboxylate deaminase: NT6N_14600.
(4) 2,5-Dioxopentanoate <=> 2-Oxoglutarate. 2,5-Dioxopentanoate + NADP+ + H2O <=> 2-Oxoglutarate + NADPH + H+ (R00264, EC 1.2.1.26, 1.2.1.3). Catalysed by aldehyde dehydrogenase (NAD+): NT6N_05340, NT6N_14570; 2,5-dioxopentanoate dehydrogenase: NT6N_14620.

Thiamine salvage pathway, HMP/HET => TMP (module M00899, partly present):
(1) 5-(2-Hydroxyethyl)-4-methylthiazole <=> 4-Methyl-5-(2-phosphooxyethyl)thiazole. Reaction R04448. No gene is listed for this step.
(2) New starting compound: 4-Amino-5-hydroxymethyl-2-methylpyrimidine <=> 4-Amino-2-methyl-5-(phosphooxymethyl)pyrimidine. ATP + 4-Amino-5-hydroxymethyl-2-methylpyrimidine <=> ADP + 4-Amino-2-methyl-5-(phosphooxymethyl)pyrimidine (R03471, EC 2.7.1.49). Catalysed by hydroxymethylpyrimidine/phosphomethylpyrimidine kinase: NT6N_14440.
(3) 4-Amino-2-methyl-5-(phosphooxymethyl)pyrimidine <=> 4-Amino-5-hydroxymethyl-2-methylpyrimidine diphosphate. Reaction R04509 (NT6N_14440), as in step 7 of module M00127.
(4) 4-Amino-5-hydroxymethyl-2-methylpyrimidine diphosphate + 4-Methyl-5-(2-phosphooxyethyl)thiazole <=> Thiamin monophosphate. 4-Amino-5-hydroxymethyl-2-methylpyrimidine diphosphate + 4-Methyl-5-(2-phosphooxyethyl)thiazole <=> Diphosphate + Thiamin monophosphate (R03223, EC 2.5.1.3). Catalysed by thiamine-phosphate pyrophosphorylase: thiE.

GDP-D-Rha4N biosynthesis, Fru-6P => GDP-D-Rha4N (module M01006, partly present):
(1) D-Fructose 6-phosphate <=> D-Mannose 6-phosphate. D-Mannose 6-phosphate <=> D-Fructose 6-phosphate (R00772, EC 5.3.1.8). Catalysed by mannose-6-phosphate isomerase: NT6N_08200.
(2) D-Mannose 6-phosphate <=> D-Mannose 1-phosphate. Reaction R01818. No gene is listed for this step.
(3) D-Mannose 1-phosphate <=> GDP-mannose. GTP + D-Mannose 1-phosphate <=> Diphosphate + GDP-mannose (R00885, EC 2.7.7.13). Catalysed by mannose-1-phosphate guanylyltransferase: rfbM (NT6N_32570); mannose-1-phosphate guanylyltransferase: manC (NT6N_27620).
(4) GDP-mannose <=> GDP-4-dehydro-6-deoxy-D-mannose. Reaction R00888 (gmd), as in step 1 of module M01018.
(5) GDP-4-dehydro-6-deoxy-D-mannose <=> GDP-4-amino-4,6-dideoxy-alpha-D-mannose. Reaction R10460. No gene is listed for this step.

UDP-GalNAc biosynthesis, Fru-6P => UDP-GalNAc (module M01002, partly present):
(1) D-Fructose 6-phosphate <=> D-Glucosamine 6-phosphate. Reaction R00768 (glmS), as in step 1 of module M00909.
(2) D-Glucosamine 6-phosphate <=> D-Galactosamine 6-phosphate. Reaction R12220. No gene is listed for this step.
(3) D-Galactosamine 6-phosphate <=> alpha-D-Galactosamine 1-phosphate. Reaction R12221. No gene is listed for this step.
(4) alpha-D-Galactosamine 1-phosphate <=> N-Acetyl-alpha-D-galactosamine 1-phosphate. Acetyl-CoA + alpha-D-Galactosamine 1-phosphate <=> CoA + N-Acetyl-alpha-D-galactosamine 1-phosphate (R12242, EC 2.3.1.276). Catalysed by UDP-N-acetylglucosamine diphosphorylase / glucose-1-phosphate thymidylyltransferase / UDP-N-acetylgalactosamine diphosphorylase / glucosamine-1-phosphate N-acetyltransferase / galactosamine-1-phosphate N-acetyltransferase: NT6N_20080, NT6N_34770.
(5) N-Acetyl-alpha-D-galactosamine 1-phosphate <=> UDP-N-acetyl-D-galactosamine. UTP + N-Acetyl-alpha-D-galactosamine 1-phosphate <=> Diphosphate + UDP-N-acetyl-D-galactosamine (R10183, EC 2.7.7.83). Catalysed by UDP-N-acetylglucosamine diphosphorylase / glucose-1-phosphate thymidylyltransferase / UDP-N-acetylgalactosamine diphosphorylase / glucosamine-1-phosphate N-acetyltransferase / galactosamine-1-phosphate N-acetyltransferase: NT6N_20080, NT6N_34770.

Serine biosynthesis, glycerate-3P => serine (module M00020, partly present):
(1) 3-Phospho-D-glycerate <=> 3-Phosphonooxypyruvate. 3-Phospho-D-glycerate + NAD+ <=> 3-Phosphonooxypyruvate + NADH + H+ (R01513, EC 1.1.1.95). Catalysed by D-3-phosphoglycerate dehydrogenase / 2-oxoglutarate reductase: NT6N_02310, serA (NT6N_37770).
(2) 3-Phosphonooxypyruvate <=> O-Phospho-L-serine. Reaction R04173. No gene is listed for this step.
(3) O-Phospho-L-serine <=> L-Serine. O-Phospho-L-serine + H2O <=> L-Serine + Orthophosphate (R00582, EC 3.1.3.3). Catalysed by phosphoserine phosphatase: NT6N_37250.

Galactose degradation, Leloir pathway, galactose => alpha-D-glucose-1P (module M00632, partly present):
(1) D-Galactose <=> alpha-D-Galactose. Reaction R10619. No gene is listed for this step.
(2) alpha-D-Galactose <=> alpha-D-Galactose 1-phosphate. ATP + alpha-D-Galactose <=> ADP + alpha-D-Galactose 1-phosphate (R01092, EC 2.7.1.6). Catalysed by galactokinase: galK (NT6N_25460).
(3) alpha-D-Galactose 1-phosphate + UDP-glucose <=> UDP-alpha-D-galactose + D-Glucose 1-phosphate. Reaction R00955. No gene is listed for this step.
(4) UDP-alpha-D-galactose <=> UDP-glucose. UDP-glucose <=> UDP-alpha-D-galactose (R00291, EC 5.1.3.2). Catalysed by UDP-glucose 4-epimerase: galE (NT6N_31970).

Glycogen degradation, glycogen => glucose-6P (module M00855, partly present):
(1) Starch <=> D-Glucose 1-phosphate. Starch + Orthophosphate <=> Amylose + D-Glucose 1-phosphate (R02111, EC 2.4.1.1). Catalysed by glycogen phosphorylase: NT6N_32460; 4-alpha-glucanotransferase: malQ (NT6N_10710).
(2) D-Glucose 1-phosphate <=> D-Glucose 6-phosphate (R08639, EC 5.4.2.2). Catalysed by phosphoglucomutase: pgcA.

Guanine ribonucleotide degradation, GMP => Urate (module M00959, partly present):
(1) GMP <=> Guanosine. GMP + H2O <=> Guanosine + Orthophosphate (R01227, EC 3.1.3.5). Catalysed by 5'-nucleotidase: nagD.
(2) Guanosine <=> Guanine. Guanosine + Orthophosphate <=> Guanine + alpha-D-Ribose 1-phosphate (R02147, EC 2.4.2.1). Catalysed by purine-nucleoside phosphorylase: deoD; purine-nucleoside/S-methyl-5'-thioadenosine phosphorylase / adenosine deaminase: NT6N_37240; purine/pyrimidine-nucleoside phosphorylase: NT6N_09920.
(3) Guanine <=> Xanthine. Reaction R01676. No gene is listed for this step.
(4) Xanthine <=> Urate. Reaction R02103 or R02107. No gene is listed for this step.

Further reactions:
* trans-Hexadec-2-enoyl-CoA <=> (S)-3-Hydroxyhexadecanoyl-CoA. (S)-3-Hydroxyhexadecanoyl-CoA <=> trans-Hexadec-2-enoyl-CoA + H2O (R04738, EC 4.2.1.17). Catalysed by 3-hydroxyacyl-CoA dehydrogenase / enoyl-CoA hydratase / 3-hydroxybutyryl-CoA epimerase: fadJ (NT6N_06810).
* (S)-3-Hydroxyhexadecanoyl-CoA <=> 3-Oxopalmitoyl-CoA. (S)-3-Hydroxyhexadecanoyl-CoA + NAD+ <=> 3-Oxopalmitoyl-CoA + NADH + H+ (R04737, EC 1.1.1.35). Catalysed by 3-hydroxyacyl-CoA dehydrogenase / enoyl-CoA hydratase / 3-hydroxybutyryl-CoA epimerase: fadJ.
* trans-Tetradec-2-enoyl-CoA <=> (S)-3-Hydroxytetradecanoyl-CoA. (S)-3-Hydroxytetradecanoyl-CoA <=> trans-Tetradec-2-enoyl-CoA + H2O (R04740, EC 4.2.1.17). Catalysed by 3-hydroxyacyl-CoA dehydrogenase / enoyl-CoA hydratase / 3-hydroxybutyryl-CoA epimerase: fadJ.
* (S)-3-Hydroxytetradecanoyl-CoA <=> 3-Oxotetradecanoyl-CoA. (S)-3-Hydroxytetradecanoyl-CoA + NAD+ <=> 3-Oxotetradecanoyl-CoA + NADH (R04739, EC 1.1.1.35). Catalysed by 3-hydroxyacyl-CoA dehydrogenase / enoyl-CoA hydratase / 3-hydroxybutyryl-CoA epimerase: fadJ.
* 2-trans-Dodecenoyl-CoA <=> (S)-3-Hydroxydodecanoyl-CoA. (S)-3-Hydroxydodecanoyl-CoA <=> 2-trans-Dodecenoyl-CoA + H2O (R04170, EC 4.2.1.17). Catalysed by 3-hydroxyacyl-CoA dehydrogenase / enoyl-CoA hydratase / 3-hydroxybutyryl-CoA epimerase: fadJ.
* (S)-3-Hydroxydodecanoyl-CoA <=> 3-Oxododecanoyl-CoA. (S)-3-Hydroxydodecanoyl-CoA + NAD+ <=> 3-Oxododecanoyl-CoA + NADH + H+ (R04741, EC 1.1.1.35). Catalysed by 3-hydroxyacyl-CoA dehydrogenase / enoyl-CoA hydratase / 3-hydroxybutyryl-CoA epimerase: fadJ.
* trans-Dec-2-enoyl-CoA <=> (S)-Hydroxydecanoyl-CoA. (S)-Hydroxydecanoyl-CoA <=> trans-Dec-2-enoyl-CoA + H2O (R04744, EC 4.2.1.17). Catalysed by 3-hydroxyacyl-CoA dehydrogenase / enoyl-CoA hydratase / 3-hydroxybutyryl-CoA epimerase: fadJ.
* trans-Oct-2-enoyl-CoA <=> (S)-3-Hydroxyoctanoyl-CoA. (S)-3-Hydroxyoctanoyl-CoA <=> trans-Oct-2-enoyl-CoA + H2O (R04746, EC 4.2.1.17). Catalysed by 3-hydroxyacyl-CoA dehydrogenase / enoyl-CoA hydratase / 3-hydroxybutyryl-CoA epimerase: fadJ.
* (S)-3-Hydroxyoctanoyl-CoA <=> 3-Oxooctanoyl-CoA. (S)-3-Hydroxyoctanoyl-CoA + NAD+ <=> 3-Oxooctanoyl-CoA + NADH + H+ (R04745, EC 1.1.1.35). Catalysed by 3-hydroxyacyl-CoA dehydrogenase / enoyl-CoA hydratase / 3-hydroxybutyryl-CoA epimerase: fadJ.
* trans-Hex-2-enoyl-CoA <=> (S)-Hydroxyhexanoyl-CoA. (S)-Hydroxyhexanoyl-CoA <=> trans-Hex-2-enoyl-CoA + H2O (R04749, EC 4.2.1.17). Catalysed by 3-hydroxyacyl-CoA dehydrogenase / enoyl-CoA hydratase / 3-hydroxybutyryl-CoA epimerase: fadJ.
* (S)-Hydroxyhexanoyl-CoA <=> 3-Oxohexanoyl-CoA. (S)-Hydroxyhexanoyl-CoA + NAD+ <=> 3-Oxohexanoyl-CoA + NADH + H+ (R04748, EC 1.1.1.35). Catalysed by 3-hydroxyacyl-CoA dehydrogenase / enoyl-CoA hydratase / 3-hydroxybutyryl-CoA epimerase: fadJ.
* 3-Oxohexanoyl-CoA <=> Butanoyl-CoA + Acetyl-CoA. Acetyl-CoA + Butanoyl-CoA <=> CoA + 3-Oxohexanoyl-CoA (R01177, EC 2.3.1.9). Catalysed by acetyl-CoA C-acetyltransferase: NT6N_06820.
* Crotonoyl-CoA <=> (S)-3-Hydroxybutanoyl-CoA. (S)-3-Hydroxybutanoyl-CoA <=> Crotonoyl-CoA + H2O (R03026, EC 4.2.1.17). Catalysed by 3-hydroxyacyl-CoA dehydrogenase / enoyl-CoA hydratase / 3-hydroxybutyryl-CoA epimerase: fadJ.
* (S)-3-Hydroxybutanoyl-CoA <=> Acetoacetyl-CoA. (S)-3-Hydroxybutanoyl-CoA + NAD+ <=> Acetoacetyl-CoA + NADH + H+ (R01975, EC 1.1.1.35). Catalysed by 3-hydroxyacyl-CoA dehydrogenase / enoyl-CoA hydratase / 3-hydroxybutyryl-CoA epimerase: fadJ.
* Acetoacetyl-CoA <=> Acetyl-CoA. 2 Acetyl-CoA <=> CoA + Acetoacetyl-CoA (R00238, EC 2.3.1.9). Catalysed by acetyl-CoA C-acetyltransferase: NT6N_06820.
* 3-Hydroxypropionyl-CoA <=> Propenoyl-CoA. 3-Hydroxypropionyl-CoA <=> Propenoyl-CoA + H2O (R03045, EC 4.2.1.17). Catalysed by 3-hydroxyacyl-CoA dehydrogenase / enoyl-CoA hydratase / 3-hydroxybutyryl-CoA epimerase: fadJ.
* Propenoyl-CoA <=> Propanoyl-CoA. Propanoyl-CoA + NADP+ <=> Propenoyl-CoA + NADPH + H+ (R00919, EC 1.3.1.-). Catalysed by acrylyl-CoA reductase (NADPH): yhdH (NT6N_11160).
* trans,trans-Farnesyl diphosphate <=> Presqualene diphosphate. 2 trans,trans-Farnesyl diphosphate <=> Diphosphate + Presqualene diphosphate (R00702, EC 2.5.1.21). Catalysed by farnesyl-diphosphate farnesyltransferase: NT6N_00480.
* Presqualene diphosphate <=> Squalene. Presqualene diphosphate + NADPH + H+ <=> Diphosphate + Squalene + NADP+ (R02872, EC 2.5.1.21). Catalysed by farnesyl-diphosphate farnesyltransferase: NT6N_00480.
* 2-Oxoglutarate <=> L-Glutamate. L-Glutamate + NADP+ + H2O <=> 2-Oxoglutarate + Ammonia + NADPH + H+ (R00248, EC 1.4.1.3, 1.4.1.4). Catalysed by glutamate dehydrogenase (NAD(P)+): NT6N_25170; glutamate dehydrogenase (NADP+): gdhA (NT6N_22740).
* D-Erythrose 4-phosphate + Glycerone phosphate <=> Sedoheptulose 1,7-bisphosphate. Sedoheptulose 1,7-bisphosphate <=> Glycerone phosphate + D-Erythrose 4-phosphate (R01829, EC 4.1.2.13). Catalysed by fructose-bisphosphate aldolase, class II: fba.
* 5'-Methylthioadenosine <=> S-Methyl-5-thio-D-ribose 1-phosphate. 5'-Methylthioadenosine + Orthophosphate <=> Adenine + S-Methyl-5-thio-D-ribose 1-phosphate (R01402, EC 2.4.2.28). Catalysed by 5'-methylthioadenosine phosphorylase: mtnP (NT6N_11690); purine-nucleoside/S-methyl-5'-thioadenosine phosphorylase / adenosine deaminase: NT6N_37240.
* Uroporphyrinogen III <=> Precorrin 2. 2 S-Adenosyl-L-methionine + Uroporphyrinogen III <=> 2 S-Adenosyl-L-homocysteine + Precorrin 2 (R03194, EC 2.1.1.107). Catalysed by uroporphyrinogen III methyltransferase / synthase: NT6N_00780.
* Sirohydrochlorin <=> Cobalt-sirohydrochlorin. Sirohydrochlorin + Cobalt ion <=> Cobalt-sirohydrochlorin + 2 H+ (R05807, EC 4.99.1.3). Catalysed by sirohydrochlorin cobaltochelatase: NT6N_00860.
* 5-Aminopentanoate <=> 5-Oxopentanoate. 5-Aminopentanoate + 2-Oxoglutarate <=> 5-Oxopentanoate + L-Glutamate (R02274, EC 2.6.1.48). Catalysed by 4-aminobutyrate aminotransferase / (S)-3-amino-2-methylpropionate transaminase / 5-aminovalerate transaminase: NT6N_10110.
* 5-Oxopentanoate <=> Glutarate. 5-Oxopentanoate + NAD+ + H2O <=> Glutarate + NADH + H+ (R02401, EC 1.2.1.20). Catalysed by succinate-semialdehyde dehydrogenase / glutarate-semialdehyde dehydrogenase: gabD.
* L-Lysine <=> D-Lysine (R00460, EC 5.1.1.10). Catalysed by amino-acid racemase: NT6N_20960.
* 2-Phosphoglycolate <=> Glycolate. 2-Phosphoglycolate + H2O <=> Glycolate + Orthophosphate (R01334, EC 3.1.3.18). Catalysed by phosphoglycolate phosphatase: gph (NT6N_10140), NT6N_25300, NT6N_26700, NT6N_31340.
* Glycolate + Oxygen <=> Glyoxylate + Hydrogen peroxide (R00475, EC 1.1.3.15). Catalysed by glycolate dehydrogenase FAD-linked subunit: glcD-1 (NT6N_25090).
* Uridine <=> alpha-D-Ribose 1-phosphate. Uridine + Orthophosphate <=> Uracil + alpha-D-Ribose 1-phosphate (R01876, EC 2.4.2.2). Catalysed by purine/pyrimidine-nucleoside phosphorylase: NT6N_09920.
* 2-Methoxy-6-all-trans-polyprenyl-1,4-benzoquinol <=> 5-Methoxy-2-methyl-3-(all-trans-polyprenyl)benzene-1,4-diol. S-Adenosyl-L-methionine + 2-Methoxy-6-all-trans-polyprenyl-1,4-benzoquinol <=> S-Adenosyl-L-homocysteine + 5-Methoxy-2-methyl-3-(all-trans-polyprenyl)benzene-1,4-diol (R09737, EC 2.1.1.201). Catalysed by demethylmenaquinone methyltransferase / 2-methoxy-6-polyprenyl-1,4-benzoquinol methylase: menG.
* D-Xylulose <=> D-Xylulose 5-phosphate. ATP + D-Xylulose <=> ADP + D-Xylulose 5-phosphate (R01639, EC 2.7.1.17). Catalysed by xylulokinase: NT6N_35650.
* Cob(II)yrinate a,c diamide <=> Adenosyl cobyrinate a,c diamide. 2 ATP + 2 Cob(II)yrinate a,c diamide + [Reduced NADPH---hemoprotein reductase] <=> 2 Triphosphate + 2 Adenosyl cobyrinate a,c diamide + [Oxidized NADPH---hemoprotein reductase] (R12184, EC 2.5.1.17). Catalysed by cob(I)alamin adenosyltransferase: NT6N_10940.
* (GlcA)2 (GlcNAc)2 (S)2 <=> (GlcA)2 (GlcNAc)1 (S)2. G13038 + H2O <=> G13039 + N-Acetyl-D-glucosamine (R07816, EC 3.2.1.50). Catalysed by alpha-N-acetylglucosaminidase: NT6N_05140, NT6N_15920, NT6N_16090.
* (GlcA)2 (GlcNAc)1 (S)1 <=> (GlcA)1 (GlcNAc)1 (S)1. G13040 + H2O <=> G09660 + D-Glucuronate (R07818, EC 3.2.1.31). Catalysed by beta-glucuronidase: NT6N_18510.
* Phenylacetic acid <=> Phenylacetyl-CoA. ATP + Phenylacetic acid + CoA <=> AMP + Diphosphate + Phenylacetyl-CoA (R02539, EC 6.2.1.30). Catalysed by phenylacetate-CoA ligase: NT6N_06830.
* 5-Carboxy-2-pentenoyl-CoA <=> (3S)-3-Hydroxyadipyl-CoA. 5-Carboxy-2-pentenoyl-CoA + H2O <=> (3S)-3-Hydroxyadipyl-CoA (R06942, EC 4.2.1.17). Catalysed by 3-hydroxyacyl-CoA dehydrogenase / enoyl-CoA hydratase / 3-hydroxybutyryl-CoA epimerase: fadJ.
* (3S)-3-Hydroxyadipyl-CoA <=> 3-Oxoadipyl-CoA. (3S)-3-Hydroxyadipyl-CoA + NAD+ <=> 3-Oxoadipyl-CoA + NADH + H+ (R06941, EC 1.1.1.35). Catalysed by 3-hydroxyacyl-CoA dehydrogenase / enoyl-CoA hydratase / 3-hydroxybutyryl-CoA epimerase: fadJ.
* Glycine <=> Iminoglycine. Glycine + Oxygen <=> Iminoglycine + Hydrogen peroxide (R07463, EC 1.4.3.19). Catalysed by glycine oxidase: NT6N_34190.
* L-Leucine <=> 4-Methyl-2-oxopentanoate. L-Leucine + 2-Oxoglutarate <=> 4-Methyl-2-oxopentanoate + L-Glutamate (R01090, EC 2.6.1.42). Catalysed by branched-chain amino acid aminotransferase: NT6N_08180, NT6N_10100.
* Oxaloacetate <=> L-Aspartate. L-Aspartate + 2-Oxoglutarate <=> Oxaloacetate + L-Glutamate (R00355, EC 2.6.1.1). Catalysed by aspartate aminotransferase: aspC.
* Anthraniloyl-CoA <=> 2-Methylquinolin-4-ol. Anthraniloyl-CoA + 2 Malonyl-CoA <=> 2-Methylquinolin-4-ol + 3 CO2 + 3 CoA (R12049, EC 2.3.1.-). Catalysed by acyl carrier protein: NT6N_28070, acpP (NT6N_38660).
* Indoleglycerol phosphate <=> Indole. Indoleglycerol phosphate <=> Indole + D-Glyceraldehyde 3-phosphate (R02340, EC 4.2.1.20). Catalysed by tryptophan synthase alpha chain: trpA; tryptophan synthase beta chain: trpB1.
* Acetyl phosphate <=> Acetyl-CoA. Acetyl-CoA + Orthophosphate <=> CoA + Acetyl phosphate (R00230, EC 2.3.1.8). Catalysed by phosphate acetyltransferase: eutD (NT6N_08730).
* Acetate <=> Acetyl-CoA. ATP + Acetate + CoA <=> AMP + Diphosphate + Acetyl-CoA (R00235, EC 6.2.1.1). Catalysed by acetyl-CoA synthetase: acsA (NT6N_27190).
* 5,10-Methylenetetrahydrofolate <=> 5-Methyltetrahydrofolate. 5-Methyltetrahydrofolate + NAD+ <=> 5,10-Methylenetetrahydrofolate + NADH + H+ (R07168, EC 1.5.1.54). Catalysed by methylenetetrahydrofolate reductase (NADH): metF (NT6N_05760).
* Thiamin monophosphate <=> Thiamine. Thiamin monophosphate + H2O <=> Thiamine + Orthophosphate (R02135, EC 3.1.3.100). Catalysed by ribosome biogenesis GTPase / thiamine phosphate phosphatase: rsgA (NT6N_07360).
* 2-trans,6-trans-Farnesal <=> Farnesoic acid. 2-trans,6-trans-Farnesal + NAD+ + H2O <=> Farnesoic acid + NADH + H+ (R08146, EC 1.2.1.3). Catalysed by aldehyde dehydrogenase (NAD+): NT6N_05340, NT6N_14570.
* 3-Ureidopropionate <=> beta-Alanine. 3-Ureidopropionate + H2O <=> beta-Alanine + CO2 + Ammonia (R00905, EC 3.5.1.6). Catalysed by beta-ureidopropionase / N-carbamoyl-L-amino-acid hydrolase: amaB (NT6N_19390).
* (R)-3-Ureidoisobutyrate <=> (R)-3-Amino-2-methylpropanoate. (R)-3-Ureidoisobutyrate + H2O <=> (R)-3-Amino-2-methylpropanoate + CO2 + Ammonia (R04666, EC 3.5.1.6). Catalysed by beta-ureidopropionase / N-carbamoyl-L-amino-acid hydrolase: amaB.
* L-Threonine <=> 2-Oxobutanoate. L-Threonine <=> 2-Oxobutanoate + Ammonia (R00996, EC 4.3.1.19). Catalysed by threonine dehydratase: ilvA (NT6N_06530).
* (Gal)1 (GlcNAc)2 (S)1 <=> (Gal)1 (GlcNAc)1 (S)1. G13074 + H2O <=> G01391 + N-Acetyl-D-glucosamine (R07809, EC 3.2.1.52). Catalysed by hexosaminidase: NT6N_16560, NT6N_21190, NT6N_29530, NT6N_38420.
* (Gal)1 (GlcNAc)2 (S)2 <=> (Gal)1 (GlcNAc)1 (S)1. G13073 + H2O <=> G01391 + N-Acetyl-D-glucosamine 6-sulfate (R07810, EC 3.2.1.52). Catalysed by hexosaminidase: NT6N_16560, NT6N_21190, NT6N_29530, NT6N_38420.
* 7,8-Dihydroneopterin 3'-triphosphate <=> 6-Pyruvoyltetrahydropterin. 7,8-Dihydroneopterin 3'-triphosphate <=> 6-Pyruvoyltetrahydropterin + Triphosphate (R04286, EC 4.2.3.12). Catalysed by 6-pyruvoyltetrahydropterin/6-carboxytetrahydropterin synthase: sscR.
* UDP-N-acetyl-alpha-D-glucosamine <=> UDP-N-acetyl-3-(1-carboxyvinyl)-D-glucosamine. Phosphoenolpyruvate + UDP-N-acetyl-alpha-D-glucosamine <=> UDP-N-acetyl-3-(1-carboxyvinyl)-D-glucosamine + Orthophosphate (R00660, EC 2.5.1.7). Catalysed by UDP-N-acetylglucosamine 1-carboxyvinyltransferase: murA (NT6N_06300).
* Ammonia <=> L-Glutamine. ATP + L-Glutamate + Ammonia <=> ADP + Orthophosphate + L-Glutamine (R00253, EC 6.3.1.2). Catalysed by glutamine synthetase: NT6N_02410.
* (2R)-3-Sulfolactate <=> 3-Sulfopyruvate. (2R)-3-Sulfolactate + NAD+ <=> 3-Sulfopyruvate + NADH + H+ (R07136, EC 1.1.1.37). Catalysed by malate dehydrogenase: mdh.
* D-Glucuronate <=> D-Fructuronate (R01482, EC 5.3.1.12). Catalysed by glucuronate isomerase: uxaC (NT6N_29860).
* O-Phospho-L-homoserine <=> L-Threonine. O-Phospho-L-homoserine + H2O <=> L-Threonine + Orthophosphate (R01466, EC 4.2.3.1). Catalysed by threonine synthase: NT6N_17760, NT6N_34200.
* L-Ribulose 5-phosphate <=> D-Xylulose 5-phosphate (R05850, EC 5.1.3.4). Catalysed by L-ribulose-5-phosphate 4-epimerase: araD (NT6N_24950).
* D-Galacturonate <=> D-Tagaturonate (R01983, EC 5.3.1.12). Catalysed by glucuronate isomerase: uxaC.
* 4'-Dephosphorylated 1-PEtN-KDO-lipid A <=> H. pylori KDO-lipid A. 4'-Dephosphorylated 1-PEtN-KDO-lipid A + H2O <=> H. pylori KDO-lipid A + (R)-3-(Tetradecanoyloxy)hexadecanoic acid (R12204, EC 3.1.1.-). Catalysed by lipid A 3-O-deacylase: NT6N_23300.
* Aminoacrylate <=> 3-Oxopropanoate. Aminoacrylate + H2O <=> 3-Oxopropanoate + Ammonia (R09983, EC 3.5.1.-). Catalysed by aminoacrylate hydrolase: NT6N_07050.
* L-Serine <=> Pyruvate. L-Serine <=> Pyruvate + Ammonia (R00220, EC 4.3.1.17, 4.3.1.19). Catalysed by L-serine dehydratase: sdaA (NT6N_00130), NT6N_17670; threonine dehydratase: ilvA.
* 3-Aminopropanal <=> beta-Alanine. 3-Aminopropanal + NAD+ + H2O <=> beta-Alanine + NADH + H+ (R00904, EC 1.2.1.3). Catalysed by aldehyde dehydrogenase (NAD+): NT6N_05340, NT6N_14570.
* 8-Amino-7-(carboxyamino)nonanoate <=> Dethiobiotin. 8-Amino-7-(carboxyamino)nonanoate + ATP <=> Dethiobiotin + ADP + Orthophosphate (R12934, EC 6.3.3.3). Catalysed by dethiobiotin synthetase: bioD.
* UDP-N-acetyl-2-amino-2-deoxy-D-glucuronate <=> UDP-2-acetamido-2-deoxy-alpha-D-ribo-hex-3-uluronate. UDP-N-acetyl-2-amino-2-deoxy-D-glucuronate + NAD+ <=> UDP-2-acetamido-2-deoxy-alpha-D-ribo-hex-3-uluronate + NADH + H+ (R10140, EC 1.1.1.335). Catalysed by UDP-N-acetyl-2-amino-2-deoxyglucuronate dehydrogenase: NT6N_29830.
* 1D-myo-Inositol 3-phosphate <=> myo-Inositol. 1D-myo-Inositol 3-phosphate + H2O <=> myo-Inositol + Orthophosphate (R01187, EC 3.1.3.25). Catalysed by myo-inositol-1(or 4)-monophosphatase: hisN_1 (NT6N_03270), hisN_2 (NT6N_10250).
* N4-Acetylaminobutanal <=> 4-Acetamidobutanoate. N4-Acetylaminobutanal + NAD+ + H2O <=> 4-Acetamidobutanoate + NADH + H+ (R05050, EC 1.2.1.3). Catalysed by aldehyde dehydrogenase (NAD+): NT6N_05340, NT6N_14570.
* (S)-1-Pyrroline-5-carboxylate <=> L-Proline. L-Proline + NAD+ <=> (S)-1-Pyrroline-5-carboxylate + NADH + H+ (R01248, EC 1.5.1.2). Catalysed by pyrroline-5-carboxylate reductase: NT6N_06640.
* N-Acetylmuramate <=> N-Acetylmuramic acid alpha-1-phosphate. N-Acetylmuramate + ATP <=> N-Acetylmuramic acid alpha-1-phosphate + ADP (R11024, EC 2.7.1.221). Catalysed by N-acetylmuramate 1-kinase: NT6N_32560.
* Prephenate <=> Phenylpyruvate. Prephenate <=> Phenylpyruvate + H2O + CO2 (R01373, EC 4.2.1.51). Catalysed by chorismate mutase / prephenate dehydratase: pheA.
* Phenylpyruvate <=> L-Phenylalanine. L-Phenylalanine + 2-Oxoglutarate <=> Phenylpyruvate + L-Glutamate (R00694, EC 2.6.1.1, 2.6.1.9). Catalysed by aspartate aminotransferase: aspC; histidinol-phosphate aminotransferase: hisC.
* L-Ornithine <=> D-Ornithine (R00672, EC 5.1.1.10). Catalysed by amino-acid racemase: NT6N_20960.
* L-Arogenate <=> L-Phenylalanine. L-Arogenate <=> L-Phenylalanine + H2O + CO2 (R00691, EC 4.2.1.51). Catalysed by chorismate mutase / prephenate dehydratase: pheA.
* UDP-glucuronate <=> UDP-D-xylose. UDP-glucuronate <=> UDP-D-xylose + CO2 (R01384, EC 4.1.1.35). Catalysed by UDP-glucuronate decarboxylase: NT6N_18160.
* Nitrite <=> Ammonia. Ammonia + 3 NAD+ + 2 H2O <=> Nitrite + 3 NADH + 3 H+ (R00787, EC 1.7.1.15). Catalysed by nitrite reductase (NADH) large subunit: nasB (NT6N_19930); nitrite reductase (NADH) small subunit: NT6N_19940.
* GDP-4-dehydro-6-deoxy-D-mannose <=> GDP-L-fucose. GDP-L-fucose + NADP+ <=> GDP-4-dehydro-6-deoxy-D-mannose + NADPH + H+ (R05692, EC 1.1.1.271). Catalysed by GDP-L-fucose synthase: fcl (NT6N_18140).
* Ubiquinone + NADH + H+ => Ubiquinol + NAD+. Ubiquinone + NADH + H+ + 4 H+ <=> Ubiquinol + NAD+ + 4 H+ (R11945, EC 7.1.1.2). Catalysed by NADH-quinone oxidoreductase subunit A: nuoA (NT6N_19820); NADH-quinone oxidoreductase subunit B: NT6N_12150; NADH-quinone oxidoreductase subunit C: NT6N_12140; NADH-quinone oxidoreductase subunit D: nuoD (NT6N_39900); NADH-quinone oxidoreductase subunit E: nuoE (NT6N_39890); NADH-quinone oxidoreductase subunit F: nuoF (NT6N_39880); NADH-quinone oxidoreductase subunit G: nuoG (NT6N_39870); NADH-quinone oxidoreductase subunit H: nuoH (NT6N_39860); NADH-quinone oxidoreductase subunit I: nuoI (NT6N_39850); NADH-quinone oxidoreductase subunit J: NT6N_39830; NADH-quinone oxidoreductase subunit K: nuoK1 (NT6N_39820); NADH-quinone oxidoreductase subunit L: NT6N_39810; NADH-quinone oxidoreductase subunit M: NT6N_39800; NADH-quinone oxidoreductase subunit N: ndhB (NT6N_39790).
* D-Ribose 5-phosphate <=> 5-Phospho-alpha-D-ribose 1-diphosphate. ATP + D-Ribose 5-phosphate <=> AMP + 5-Phospho-alpha-D-ribose 1-diphosphate (R01049, EC 2.7.6.1). Catalysed by ribose-phosphate pyrophosphokinase: prs (NT6N_17810).
* 2-Oxoadipate <=> Glutaryl-CoA. 2-Oxoadipate + CoA + NAD+ <=> Glutaryl-CoA + CO2 + NADH + H+ (R01933, EC 1.2.1.-). Catalysed by dihydrolipoyl dehydrogenase: NT6N_08010, lpdA2; 2-oxoglutarate dehydrogenase E2 component (dihydrolipoamide succinyltransferase): sucB.
* 4,4'-Diaponeurosporenic acid <=> Glucosyl-4,4'-diaponeurosporenoate (R07655, EC 2.4.1.-). Catalysed by 4,4'-diaponeurosporenoate glycosyltransferase: NT6N_05360.
* Glucosyl-4,4'-diaponeurosporenoate <=> Staphyloxanthin (R07656, EC 2.3.1.-). Catalysed by glycosyl-4,4'-diaponeurosporenoate acyltransferase: NT6N_05370.
* Malonyl-[acyl-carrier protein] + Hexadecanoyl-[acp] <=> 3-Oxostearoyl-[acp]. Hexadecanoyl-[acp] + Malonyl-[acyl-carrier protein] <=> 3-Oxostearoyl-[acp] + Acyl-carrier protein + CO2 (R07762, EC 2.3.1.179). Catalysed by 3-oxoacyl-[acyl-carrier-protein] synthase II: NT6N_09870, NT6N_28100, NT6N_31150.
* 3-Oxostearoyl-[acp] <=> (3R)-3-Hydroxyoctadecanoyl-[acyl-carrier protein]. 3-Oxostearoyl-[acp] + NADPH + H+ <=> (3R)-3-Hydroxyoctadecanoyl-[acyl-carrier protein] + NADP+ (R07763, EC 1.1.1.100). Catalysed by 3-oxoacyl-[acyl-carrier protein] reductase: fabG_1, NT6N_32090, fabG_2.
* (3R)-3-Hydroxyoctadecanoyl-[acyl-carrier protein] <=> (2E)-Octadecenoyl-[acp]. (3R)-3-Hydroxyoctadecanoyl-[acyl-carrier protein] <=> (2E)-Octadecenoyl-[acp] + H2O (R07764, EC 2.3.1.-, 4.2.1.-). Catalysed by 3-hydroxyacyl-[acyl-carrier-protein] dehydratase: fabZ.
* Retinol <=> Retinal. Retinol + NAD+ <=> Retinal + NADH + H+ (R02124, EC 1.1.1.1). Catalysed by S-(hydroxymethyl)glutathione dehydrogenase / alcohol dehydrogenase: adhC (NT6N_35920).
* CoA <=> Acyl-carrier protein. CoA + Apo-[acyl-carrier protein] <=> Adenosine 3',5'-bisphosphate + Acyl-carrier protein (R01625, EC 2.7.8.7). Catalysed by holo-[acyl-carrier protein] synthase: acpS (NT6N_00300).
* Acyl-carrier protein <=> Pantetheine 4'-phosphate. Acyl-carrier protein + H2O <=> Pantetheine 4'-phosphate + Apo-[acyl-carrier protein] (R01623, EC 3.1.4.14). Catalysed by acyl carrier protein phosphodiesterase: NT6N_37130.
* Pantetheine 4'-phosphate <=> Dephospho-CoA. Dephospho-CoA + H2O <=> Pantetheine 4'-phosphate + AMP (R03036, EC 3.6.1.9). Catalysed by nucleoside triphosphate diphosphatase: NT6N_34710.
* (S)-3-Hydroxybutanoyl-CoA <=> (R)-3-Hydroxybutanoyl-CoA (R03276, EC 5.1.2.3). Catalysed by 3-hydroxyacyl-CoA dehydrogenase / enoyl-CoA hydratase / 3-hydroxybutyryl-CoA epimerase: fadJ.
* Crotonoyl-CoA <=> Butanoyl-CoA. Butanoyl-CoA + NAD+ <=> Crotonoyl-CoA + NADH + H+ (R01171, EC 1.3.1.44). Catalysed by enoyl-[acyl-carrier protein] reductase / trans-2-enoyl-CoA reductase (NAD+): fabV.
* 3-Oxopropanoate <=> beta-Alanine. beta-Alanine + 2-Oxoglutarate <=> 3-Oxopropanoate + L-Glutamate (R00908, EC 2.6.1.19). Catalysed by 4-aminobutyrate aminotransferase / (S)-3-amino-2-methylpropionate transaminase / 5-aminovalerate transaminase: NT6N_10110.
* Propanoyl-CoA <=> Propanoyl phosphate. Propanoyl-CoA + Orthophosphate <=> Propanoyl phosphate + CoA (R00921, EC 2.3.1.8). Catalysed by phosphate acetyltransferase: eutD.
* L-Glutamate <=> L-Glutamine. L-Glutamine + H2O <=> L-Glutamate + Ammonia (R00256, EC 6.3.5.5). Catalysed by carbamoyl-phosphate synthase large subunit: NT6N_23490; carbamoyl-phosphate synthase small subunit: carA.
* L-Glutamate <=> D-Glutamate (R00260, EC 5.1.1.3). Catalysed by glutamate racemase: murI (NT6N_39430).
